One subsystem of iCBI676_SEED_model (TrinhLab/ctherm-gem), a genome-scale metabolic model of an organism or community that the file does not name: 4 reactions and 2 genes.
The model file names no subsystems; reactions are grouped by the subsystem or pathway that their identifiers have in BiGG, VMH, KEGG or MetaCyc, so a group may be only a fragment of its pathway.

1. S Methylmalonate semialdehyde NAD plus oxidoreductase, EC 1.2.1.3
   NAD + 3-Oxo-2-methylpropanoate + H2O -> 2 H+ + NADH + Methylmalonate  (cytosol_0)
   Genes: CLO1313_RS14795_CDS_1

2. 3 Hydroxyisopentyl CoA hydro lyase, EC 4.2.1.17
   3-Hydroxyisovaleryl-CoA -> H2O + H+ + Dimethylacryloyl-CoA  (cytosol_0)
   Genes: CLO1313_RS11745_CDS_1

3. 2S 3S 3 Hydroxy 2 methylbutanoyl CoA hydro liase, EC 4.2.1.17
   2-methyl-3-hydroxy-butyryl-CoA -> Tiglyl-CoA + H2O  (cytosol_0)
   Genes: CLO1313_RS11745_CDS_1

4. 2 Methyl 3 oxopropanoate NAD plus oxidoreductase CoA propanoylating, EC 1.2.1.27
   NAD + 3-Oxo-2-methylpropanoate + CoA -> Propionyl-CoA + NADH + CO2  (cytosol_0)
   Genes: unknown gene

Genes: CLO1313_RS14795_CDS_1, CLO1313_RS11745_CDS_1

Subsystem: Valine, leucine and isoleucine degradation